BIFIDOSHUNT2 in Faecalibacterium taiwanense
Subsystem of faecalibacterium_taiwanense (brovolia/bacmodel), a genome-scale metabolic model of Faecalibacterium taiwanense. It holds 57 reactions and 9 genes.

- D-Glucose + ATP → H+ + ADP + D-glucose-6-phosphate in the cytosol. ATP:D-glucose 6-phosphotransferase (EC 2.7.1.1, 2.7.1.2), encoded by scaffold4_size319973_18.
- D-glucose-6-phosphate ⇌ D-fructose-6-phosphate in the cytosol. D-glucose-6-phosphate aldose-ketose-isomerase (EC 5.3.1.9), encoded by scaffold1_size448814_269 or scaffold8_size144476_58.
- beta-D-Glucose 6-phosphate ⇌ D-fructose-6-phosphate in the cytosol. beta-D-Glucose 6-phosphate ketol-isomerase (EC 5.3.1.9), encoded by scaffold1_size448814_269 or scaffold8_size144476_58.
- D-glucose-6-phosphate ⇌ beta-D-Glucose 6-phosphate in the cytosol. alpha-D-Glucose 6-phosphate ketol-isomerase (EC 5.3.1.9), encoded by scaffold1_size448814_269 or scaffold8_size144476_58.
- ATP + Acetate ⇌ ADP + Acetylphosphate in the cytosol. ATP:acetate phosphotransferase (EC 2.7.2.1), encoded by scaffold5_size311984_32.
- 2-Phospho-D-glycerate ⇌ H2O + Phosphoenolpyruvate in the cytosol. 2-phospho-D-glycerate hydro-lyase (phosphoenolpyruvate-forming) (EC 4.2.1.11), encoded by scaffold5_size311984_173.
- H+ + ADP + Phosphoenolpyruvate → Pyruvate + ATP in the cytosol. ATP:pyruvate 2-O-phosphotransferase (EC 2.7.1.40), encoded by scaffold2_size492260_241.
- H+ + Phosphoenolpyruvate + GDP → Pyruvate + GTP in the cytosol. GTP:pyruvate 2-O-phosphotransferase (EC 2.7.1.40), encoded by scaffold2_size492260_241.
- H+ + Phosphoenolpyruvate + CDP → Pyruvate + CTP in the cytosol. CTP:pyruvate 2-O-phosphotransferase (EC 2.7.1.40), encoded by scaffold2_size492260_241.
- H+ + UDP + Phosphoenolpyruvate → Pyruvate + UTP in the cytosol. UTP:pyruvate 2-O-phosphotransferase (EC 2.7.1.40), encoded by scaffold2_size492260_241.
- H+ + Phosphoenolpyruvate + IDP → Pyruvate + ITP in the cytosol. ITP:pyruvate 2-O-phosphotransferase (EC 2.7.1.40), encoded by scaffold2_size492260_241.
- D-Glucose + ITP → H+ + D-glucose-6-phosphate + IDP in the cytosol. ITP:D-glucose 6-phosphotransferase (EC 2.7.1.1, 2.7.1.2), encoded by scaffold4_size319973_18.
- ITP + D-Fructose → H+ + IDP + D-fructose-6-phosphate in the cytosol. ITP:D-fructose 6-phosphotransferase (EC 2.7.1.1, 2.7.1.2), encoded by scaffold4_size319973_18.
- ITP + D-Mannose → H+ + IDP + D-mannose-6-phosphate in the cytosol. ITP:D-mannose 6-phosphotransferase (EC 2.7.1.1, 2.7.1.2), encoded by scaffold4_size319973_18.
- ITP + GLUM → H+ + IDP + D-Glucosamine phosphate in the cytosol. ITP:D-glucosamine 6-phosphotransferase (EC 2.7.1.1, 2.7.1.2), encoded by scaffold4_size319973_18.
- ITP + D-Hexose → IDP + D-Hexose 6-phosphate in the cytosol. ITP:D-hexose 6-phosphotransferase (EC 2.7.1.1, 2.7.1.2), encoded by scaffold4_size319973_18.
- ITP + Sorbitol → H+ + IDP + Sorbitol 6-phosphate in the cytosol. ITP:D-hexose 6-phosphotransferase (EC 2.7.1.1, 2.7.1.2), encoded by scaffold4_size319973_18.
- ITP + ALPHA-D-GLUCOSE → H+ + IDP + 6-O-phosphonato-alpha-D-glucopyranose in the cytosol. ITP:D-glucose 6-phosphotransferase (EC 2.7.1.1, 2.7.1.2), encoded by scaffold4_size319973_18.
- 6-O-phosphonato-alpha-D-glucopyranose ⇌ 6-O-phosphonato-beta-D-fructofuranose in the cytosol. alpha-D-Glucose 6-phosphate ketol-isomerase (EC 5.3.1.9), encoded by scaffold1_size448814_269 or scaffold8_size144476_58.
- beta-D-Glucose + ITP → H+ + IDP + beta-D-Glucose 6-phosphate in the cytosol. ITP:D-glucose 6-phosphotransferase (EC 2.7.1.1, 2.7.1.2), encoded by scaffold4_size319973_18.
- ITP + D-Fructose → H+ + IDP + 6-O-phosphonato-beta-D-fructofuranose in the cytosol. ITP:D-fructose 6-phosphotransferase (EC 2.7.1.1, 2.7.1.2), encoded by scaffold4_size319973_18.
- ITP + ALPHA-D-MANNOSE → H+ + IDP + D-mannose-6-phosphate in the cytosol. ITP:D-mannose 6-phosphotransferase (EC 2.7.1.1, 2.7.1.2), encoded by scaffold4_size319973_18.
- ITP + beta-D-Mannose → H+ + IDP + D-mannose-6-phosphate in the cytosol. ITP:D-mannose 6-phosphotransferase (EC 2.7.1.1, 2.7.1.2), encoded by scaffold4_size319973_18.
- ITP + beta-D-Glucosamine → H+ + IDP + D-Glucosamine phosphate in the cytosol. ITP:D-glucosamine 6-phosphotransferase (EC 2.7.1.1, 2.7.1.2), encoded by scaffold4_size319973_18.
- H+ + Phosphoenolpyruvate + dADP → Pyruvate + dATP in the cytosol. dATP:pyruvate 2-O-phosphotransferase (EC 2.7.1.40), encoded by scaffold2_size492260_241.
- D-Glucose + dATP → H+ + D-glucose-6-phosphate + dADP in the cytosol. dATP:D-glucose 6-phosphotransferase (EC 2.7.1.1, 2.7.1.2), encoded by scaffold4_size319973_18.
- D-Fructose + dATP → H+ + D-fructose-6-phosphate + dADP in the cytosol. dATP:D-fructose 6-phosphotransferase (EC 2.7.1.1, 2.7.1.2), encoded by scaffold4_size319973_18.
- dATP + D-Mannose → H+ + dADP + D-mannose-6-phosphate in the cytosol. dATP:D-mannose 6-phosphotransferase (EC 2.7.1.1, 2.7.1.2), encoded by scaffold4_size319973_18.
- dATP + GLUM → H+ + D-Glucosamine phosphate + dADP in the cytosol. dATP:D-glucosamine 6-phosphotransferase (EC 2.7.1.1, 2.7.1.2), encoded by scaffold4_size319973_18.
- dATP + D-Hexose → dADP + D-Hexose 6-phosphate in the cytosol. dATP:D-hexose 6-phosphotransferase (EC 2.7.1.1, 2.7.1.2), encoded by scaffold4_size319973_18.
- dATP + Sorbitol → H+ + dADP + Sorbitol 6-phosphate in the cytosol. dATP:D-hexose 6-phosphotransferase (EC 2.7.1.1, 2.7.1.2), encoded by scaffold4_size319973_18.
- dATP + ALPHA-D-GLUCOSE → H+ + dADP + 6-O-phosphonato-alpha-D-glucopyranose in the cytosol. dATP:D-glucose 6-phosphotransferase (EC 2.7.1.1, 2.7.1.2), encoded by scaffold4_size319973_18.
- beta-D-Glucose + dATP → H+ + dADP + beta-D-Glucose 6-phosphate in the cytosol. dATP:D-glucose 6-phosphotransferase (EC 2.7.1.1, 2.7.1.2), encoded by scaffold4_size319973_18.
- D-Fructose + dATP → H+ + dADP + 6-O-phosphonato-beta-D-fructofuranose in the cytosol. dATP:D-fructose 6-phosphotransferase (EC 2.7.1.1, 2.7.1.2), encoded by scaffold4_size319973_18.
- dATP + ALPHA-D-MANNOSE → H+ + dADP + D-mannose-6-phosphate in the cytosol. dATP:D-mannose 6-phosphotransferase (EC 2.7.1.1, 2.7.1.2), encoded by scaffold4_size319973_18.
- dATP + beta-D-Mannose → H+ + dADP + D-mannose-6-phosphate in the cytosol. dATP:D-mannose 6-phosphotransferase (EC 2.7.1.1, 2.7.1.2), encoded by scaffold4_size319973_18.
- dATP + beta-D-Glucosamine → H+ + D-Glucosamine phosphate + dADP in the cytosol. dATP:D-glucosamine 6-phosphotransferase (EC 2.7.1.1, 2.7.1.2), encoded by scaffold4_size319973_18.
- H+ + Phosphoenolpyruvate + dGDP → Pyruvate + dGTP in the cytosol. dGTP:pyruvate 2-O-phosphotransferase (EC 2.7.1.40), encoded by scaffold2_size492260_241.
- H+ + Phosphoenolpyruvate + NDP → Pyruvate + NTP in the cytosol. NTP:pyruvate O2-phosphotransferase (EC 2.7.1.40), encoded by scaffold2_size492260_241.
- ATP + D-Fructose → H+ + ADP + D-fructose-6-phosphate in the cytosol. ATP:D-fructose 6-phosphotransferase (EC 2.7.1.1, 2.7.1.2), encoded by scaffold4_size319973_18.
- Phosphate + NAD + Glyceraldehyde3-phosphate ⇌ H+ + NADH + 1,3-Bisphospho-D-glycerate in the cytosol. D-Glyceraldehyde-3-phosphate:NAD+ oxidoreductase(phosphorylating) (EC 1.2.1.12), encoded by scaffold1_size448814_288.
- ATP + 3-Phosphoglycerate ⇌ ADP + 1,3-Bisphospho-D-glycerate in the cytosol. ATP:3-phospho-D-glycerate 1-phosphotransferase (EC 2.7.2.3), encoded by scaffold1_size448814_359.
- H+ + 1,3-Bisphospho-D-glycerate → DPG in the cytosol. 3-phospho-D-glycerate 1,2-phosphomutase (EC 5.4.2.11), no gene assigned.
- H2O + DPG → Phosphate + 2 H+ + 3-Phosphoglycerate in the cytosol. 2,3-bisphospho-D-glycerate 2-phosphohydrolase (EC 5.4.2.11), no gene assigned.
- 2-Phospho-D-glycerate ⇌ 3-Phosphoglycerate in the cytosol. 2-Phospho-D-glycerate 2,3-phosphomutase (EC 5.4.2.12), encoded by scaffold1_size448814_361.
- ATP + D-Mannose → H+ + ADP + D-mannose-6-phosphate in the cytosol. ATP:D-mannose 6-phosphotransferase (EC 2.7.1.1, 2.7.1.2), encoded by scaffold4_size319973_18.
- beta-D-Glucose + ATP → H+ + ADP + beta-D-Glucose 6-phosphate in the cytosol. ATP:beta-D-glucose 6-phosphotransferase (EC 2.7.1.1, 2.7.1.2), encoded by scaffold4_size319973_18.
- ATP + GLUM → H+ + ADP + D-Glucosamine phosphate in the cytosol. ATP:D-glucosamine 6-phosphotransferase (EC 2.7.1.1, 2.7.1.2), encoded by scaffold4_size319973_18.
- ATP + D-Hexose → ADP + D-Hexose 6-phosphate in the cytosol. ATP:D-hexose 6-phosphotransferase (EC 2.7.1.1, 2.7.1.2), encoded by scaffold4_size319973_18.
- ATP + Sorbitol → H+ + ADP + Sorbitol 6-phosphate in the cytosol. ATP:D-hexose 6-phosphotransferase (EC 2.7.1.1, 2.7.1.2), encoded by scaffold4_size319973_18.
- 3-Phospho-D-erythronate ⇌ H2O + Phosphoenol-4-deoxy-3-tetrulosonate in the cytosol. 3-Phospho-D-erythronate hydro-lyase (EC 4.2.1.11), encoded by scaffold5_size311984_173.
- ATP + D-Fructose → H+ + ADP + 6-O-phosphonato-beta-D-fructofuranose in the cytosol. ATP:D-fructose 6-phosphotransferase (EC 2.7.1.1, 2.7.1.2), encoded by scaffold4_size319973_18.
- ATP + ALPHA-D-MANNOSE → H+ + ADP + D-mannose-6-phosphate in the cytosol. ATP:D-mannose 6-phosphotransferase (EC 2.7.1.1, 2.7.1.2), encoded by scaffold4_size319973_18.
- ATP + beta-D-Mannose → H+ + ADP + D-mannose-6-phosphate in the cytosol. ATP:D-mannose 6-phosphotransferase (EC 2.7.1.1, 2.7.1.2), encoded by scaffold4_size319973_18.
- ATP + ALPHA-D-GLUCOSE → H+ + ADP + 6-O-phosphonato-alpha-D-glucopyranose in the cytosol. ATP:alpha-D-glucose 6-phosphotransferase (EC 2.7.1.1, 2.7.1.2), encoded by scaffold4_size319973_18.
- ATP + beta-D-Glucosamine → H+ + ADP + D-Glucosamine phosphate in the cytosol. ATP:D-glucosamine 6-phosphotransferase (EC 2.7.1.1, 2.7.1.2), encoded by scaffold4_size319973_18.
- ATP + FRUCTOSE → H+ + ADP + 6-O-phosphonato-beta-D-fructofuranose in the cytosol. ATP:D-fructose 6-phosphotransferase (EC 2.7.1.1, 2.7.1.2), encoded by scaffold4_size319973_18.